One subsystem of GCF_023008265.1 (pascalaldo/bigg_models_data), a genome-scale metabolic model of an organism or community that the file does not name: 22 reactions and 30 genes.
The model file names no subsystems; reactions are grouped by the subsystem or pathway that their identifiers have in BiGG, VMH, KEGG or MetaCyc, so a group may be only a fragment of its pathway.

1. Adenylosuccinate synthase, EC 6.3.4.4
   L-Aspartate + GTP + IMP → N6-(1,2-Dicarboxyethyl)-AMP + GDP + 2 H+ + Phosphate  (cytosol)
   Genes: CLOINNGCF_023008265_08835

2. Adenylsuccinate lyase, EC 4.3.2.2
   N6-(1,2-Dicarboxyethyl)-AMP ⇌ AMP + Fumarate  (cytosol)
   Genes: CLOINNGCF_023008265_08815

3. Adenylosuccinate lyase, EC 4.3.2.2
   (S)-2-[5-Amino-1-(5-phospho-D-ribosyl)imidazole-4-carboxamido]succinate ⇌ 5-Amino-1-(5-Phospho-D-ribosyl)imidazole-4-carboxamide + Fumarate  (cytosol)
   Genes: CLOINNGCF_023008265_08815

4. Phosphoribosylaminoimidazolecarboxamide formyltransferase, EC 2.1.2.3
   10-Formyltetrahydrofolate + 5-Amino-1-(5-Phospho-D-ribosyl)imidazole-4-carboxamide ⇌ 5-Formamido-1-(5-phospho-D-ribosyl)imidazole-4-carboxamide + 5,6,7,8-Tetrahydrofolate  (cytosol)
   Genes: CLOINNGCF_023008265_19435

5. IMP cyclohydrolase, EC 2.1.2.3, 3.5.4.10
   H2O + IMP ⇌ 5-Formamido-1-(5-phospho-D-ribosyl)imidazole-4-carboxamide  (cytosol)
   Genes: CLOINNGCF_023008265_19435

6. Phosphoribosylglycinamide formyltransferase, EC 2.1.2.2
   10-Formyltetrahydrofolate + N1-(5-Phospho-D-ribosyl)glycinamide ⇌ N2-Formyl-N1-(5-phospho-D-ribosyl)glycinamide + H+ + 5,6,7,8-Tetrahydrofolate  (cytosol)
   Genes: CLOINNGCF_023008265_19430

7. Phosphoribosylformylglycinamidine synthase, EC 6.3.5.3
   ATP + N2-Formyl-N1-(5-phospho-D-ribosyl)glycinamide + L-Glutamine + H2O → ADP + 2-(Formamido)-N1-(5-phospho-D-ribosyl)acetamidine + L-Glutamate + 2 H+ + Phosphate  (cytosol)
   Genes: CLOINNGCF_023008265_19410

8. Aspartate carbamoyltransferase, EC 2.1.3.2
   L-Aspartate + Carbamoyl phosphate → N-Carbamoyl-L-aspartate + H+ + Phosphate  (cytosol)
   Genes: CLOINNGCF_023008265_07255 or CLOINNGCF_023008265_07815

9. Dihydroorotase, EC 3.5.2.3
   (S)-Dihydroorotate + H2O ⇌ N-Carbamoyl-L-aspartate + H+  (cytosol)
   Genes: CLOINNGCF_023008265_06750 or CLOINNGCF_023008265_07260 or CLOINNGCF_023008265_07815

10. CTP synthase (glutamine), EC 6.3.4.2
   ATP + L-Glutamine + H2O + UTP → ADP + CTP + L-Glutamate + 2 H+ + Phosphate  (cytosol)
   Genes: CLOINNGCF_023008265_08820

11. Dihydroorotic acid (menaquinone-8)
   (S)-Dihydroorotate + Menaquinone 8 → Menaquinol 8 + Orotate  (cytosol)
   Genes: CLOINNGCF_023008265_17605

12. Orotate phosphoribosyltransferase, EC 2.4.2.10
   Orotidine 5'-phosphate + Diphosphate ⇌ Orotate + 5-Phospho-alpha-D-ribose 1-diphosphate  (cytosol)
   Genes: CLOINNGCF_023008265_07290

13. Glutamine phosphoribosyldiphosphate amidotransferase, EC 2.4.2.14
   L-Glutamine + H2O + 5-Phospho-alpha-D-ribose 1-diphosphate → L-Glutamate + Diphosphate + 5-Phospho-beta-D-ribosylamine  (cytosol)
   Genes: CLOINNGCF_023008265_09745 or CLOINNGCF_023008265_13780

14. Phosphoribosylglycinamide synthase, EC 6.3.4.13
   ATP + Glycine + 5-Phospho-beta-D-ribosylamine ⇌ ADP + N1-(5-Phospho-D-ribosyl)glycinamide + H+ + Phosphate  (cytosol)
   Genes: CLOINNGCF_023008265_18090

15. GAR transformylase-T, EC 2.1.2.-
   ATP + Formate + N1-(5-Phospho-D-ribosyl)glycinamide → ADP + N2-Formyl-N1-(5-phospho-D-ribosyl)glycinamide + H+ + Phosphate  (cytosol)
   Genes: CLOINNGCF_023008265_07815

16. Dihydoorotic acid dehydrogenase  irreversible, EC 1.3.99.11
   (S)-Dihydroorotate + O2 → Hydrogen peroxide + Orotate  (cytosol)
   Genes: CLOINNGCF_023008265_07275 and CLOINNGCF_023008265_07280

17. IMP dehydrogenase, EC 1.1.1.205
   H2O + IMP + NAD+ → H+ + NADH + Xanthosine 5'-phosphate  (cytosol)
   Genes: CLOINNGCF_023008265_10560 or CLOINNGCF_023008265_16565

18. GMP synthase, EC 6.3.5.2
   ATP + L-Glutamine + H2O + Xanthosine 5'-phosphate → AMP + L-Glutamate + GMP + 2 H+ + Diphosphate  (cytosol)
   Genes: CLOINNGCF_023008265_10375 or CLOINNGCF_023008265_13940

19. Guanylate kinase  GMPdATP, EC 2.7.4.8
   DATP + GMP ⇌ DADP + GDP  (cytosol)
   Genes: CLOINNGCF_023008265_11005

20. Orotidine-5'-phosphate decarboxylase, EC 4.1.1.23
   H+ + Orotidine 5'-phosphate → CO2 + UMP  (cytosol)
   Genes: CLOINNGCF_023008265_07285

21. Phosphoribosylaminoimidazolesuccinocarboxamide synthase, EC 6.3.2.6
   5-amino-1-(5-phospho-D-ribosyl)imidazole-4-carboxylate + L-Aspartate + ATP → (S)-2-[5-Amino-1-(5-phospho-D-ribosyl)imidazole-4-carboxamido]succinate + ADP + H+ + Phosphate  (cytosol)
   Genes: CLOINNGCF_023008265_08810

22. YUMP synthetase
   Alpha-D-Ribose 5-phosphate + Uracil ⇌ H2O + Pseudouridine 5 phosphate  (cytosol)
   Genes: CLOINNGCF_023008265_08935 or CLOINNGCF_023008265_21170 or (CLOINNGCF_023008265_08935 and CLOINNGCF_023008265_15795) or (CLOINNGCF_023008265_08470 and CLOINNGCF_023008265_09165 and CLOINNGCF_023008265_10165)

Subsystem: Purine and Pyrimidine Biosynthesis